55507.0 (lanl/friendlyNets): Methane metabolism
Organism: Schwartzia succinivorans
3 reactions and 2 genes.
The model file names no subsystems; reactions are grouped by the subsystem or pathway that their identifiers have in BiGG, VMH, KEGG or MetaCyc, so a group may be only a fragment of its pathway.

1. ATP:D-fructose-6-phosphate 1-phosphotransferase, EC 2.7.1.11
   D-fructose-6-phosphate + ATP => D-fructose-1,6-bisphosphate + ADP + H+  (cytosol)
   Genes: MBE6095030.1

2. D-fructose-1,6-bisphosphate D-glyceraldehyde-3-phosphate-lyase (glycerone-phosphate-forming), EC 4.1.2.13
   D-fructose-1,6-bisphosphate <=> Glycerone-phosphate + Glyceraldehyde3-phosphate  (cytosol)
   Genes: MBE6094663.1

3. S-(hydroxymethyl)glutathione synthase, EC 4.4.1.22
   GSH + Formaldehyde <=> S-(Hydroxymethyl)glutathione  (cytosol)